One subsystem of AGORA2 Bifidobacterium bifidum LMG 13195, a genome-scale metabolic model of Bifidobacterium bifidum LMG 13195, version 2.01: 14 reactions and 3 genes.

- O2 [extracellular space] + R788 (Fostamatinib) [extracellular space] → CO2 [extracellular space] + H+ [cytosol] + phosphate [cytosol] + R406 [extracellular space]. Glycerone Phosphate Phosphohydrolase (Fostamatinib), encoded by 1207542.3.1634.peg.
- Balsalazide + 2 H+ + 2 NADPH ⇌ 5-Aminosalicylic Acid (Mesalamine) + 4-Aminobenzoyl-Beta-Alanine + 2 NADP+ in the cytosol. Balsalazide Microbiota azo-reduction (NADP), encoded by AzoR_Ec.
- Balsalazide + 2 H+ + 2 NADH ⇌ 5-Aminosalicylic Acid (Mesalamine) + 4-Aminobenzoyl-Beta-Alanine + 2 NAD+ in the cytosol. Balsalazide Microbiota azo-reduction (NAD), encoded by AzoR_Ec.
- 2 H+ + 2 NADPH + Olsalazine ⇌ 2 5-Aminosalicylic Acid (Mesalamine) + 2 NADP+ in the cytosol. Olsalazine Microbiota azo-reduction (NADP), encoded by AzoR_Ec.
- 2 H+ + 2 NADH + Olsalazine ⇌ 2 5-Aminosalicylic Acid (Mesalamine) + 2 NAD+ in the cytosol. Olsalazine Microbiota azo-reduction (NAD), encoded by AzoR_Ec.
- 3 H+ + 2 NADPH + Sulfasalazine ⇌ 5-Aminosalicylic Acid (Mesalamine) + 2 NADP+ + Sulfapyridine in the cytosol. Sulfasalazine Microbiota azo-reduction (NADP), encoded by AzoR_Ec.
- 3 H+ + 2 NADH + Sulfasalazine ⇌ 5-Aminosalicylic Acid (Mesalamine) + 2 NAD+ + Sulfapyridine in the cytosol. Sulfasalazine Microbiota azo-reduction (NAD), encoded by AzoR_Ec.
- Chloramphenicol + H+ + NADPH ⇌ H2O + NADP+ + Nitrosochloramphenicol in the cytosol. Chloramphenicol Microbiota nitroreduction, encoded by 1207542.3.1752.peg.
- Clonazepam + 3 H+ + 3 NADPH ⇌ 7-Aminoclonazepam + 2 H2O + 3 NADP+ in the cytosol. Clonazepam Microbiota nitroreduction, encoded by 1207542.3.1752.peg.
- 5 H+ + 5 NADPH + Neoprontosil + 2 Ammonium ⇌ 4 H2O + 5 NADP+ + 3 Sulfanilamide in the cytosol. Neoprontosil Microbiota azo-reduction (NADP), encoded by AzoR_Ec.
- 5 H+ + 5 NADH + Neoprontosil + 2 Ammonium ⇌ 4 H2O + 5 NAD+ + 3 Sulfanilamide in the cytosol. Neoprontosil Microbiota azo-reduction (NAD), encoded by AzoR_Ec.
- 2 H+ + 2 NADPH + Prontosil ⇌ 2 NADP+ + Sulfanilamide + 1,2,4-Triaminobenzene in the cytosol. Prontosil Microbiota azo-reduction (NADP), encoded by AzoR_Ec.
- 2 H+ + 2 NADH + Prontosil ⇌ 2 NAD+ + Sulfanilamide + 1,2,4-Triaminobenzene in the cytosol. Prontosil Microbiota azo-reduction (NAD), encoded by AzoR_Ec.
- 3 H+ + 3 NADPH + Nitrazepam, Benzalin, Neozepam ⇌ 7-Amino Nitrozepam + 2 H2O + 3 NADP+ in the cytosol. Nitrazepam Microbiota nitroreduction, encoded by 1207542.3.1752.peg.

Genes: 1207542.3.1634.peg, AzoR_Ec, 1207542.3.1752.peg

Subsystem: Drug metabolism